S28_minglc_871_04-11-2021 (andreas-wagner-uzh/community-assembly-2022): Ascorbate and aldarate metabolism
Organism: an organism or community that the file does not name
10 reactions.
The model file names no subsystems; reactions are grouped by the subsystem or pathway that their identifiers have in BiGG, VMH, KEGG or MetaCyc, so a group may be only a fragment of its pathway.

reaction | equation | compartment | EC | gene rule | PMID
rxn06670 | NAD + 2-Dehydro-3-deoxy-L-pentonate <=> NADH + H+ + (4S)-5-Hydroxy-2,4-dioxopentanoate | cytosol | - | - | -
rxn05974 | Pyruvate + glyclt <=> H2O + (4S)-5-Hydroxy-2,4-dioxopentanoate | cytosol | - | - | -
L-Gulono-1,4-lactone:NADP+ 1-oxidoreductase | NADP + L-Gulonolactone <=> NADPH + H+ + Glucurone | cytosol | - | - | -
rxn02280 | 2 Monodehydroascorbate <=> L-Ascorbate + Dehydroascorbate | cytosol | - | - | -
L-Ascorbate:oxygen oxidoreductase | O2 + 2 L-Ascorbate => 2 H2O + 2 Dehydroascorbate | cytosol | - | - | -
rxn02346 | Pyruvate + 2h3oppan <=> 2-Dehydro-3-deoxy-D-glucarate | cytosol | - | - | -
L-Arabinono-1,4-lactone lactonohydrolase | H2O + L-Arabinono-1,4-lactone <=> L-Arabinonate | cytosol | - | - | -
L-Arabinonate hydro-lyase | L-Arabinonate <=> H2O + 2-Dehydro-3-deoxy-L-pentonate | cytosol | - | - | -
2-Dehydro-3-deoxy-L-arabinonate hydro-lyase | 2-Dehydro-3-deoxy-L-pentonate <=> H2O + 2,5-Dioxopentanoate | cytosol | - | - | -
5-Dehydro-4-deoxy-D-glucarate hydro-lyase (decarboxylating) | 5dh4dglc <=> H2O + CO2 + 2,5-Dioxopentanoate | cytosol | - | - | -